AGORA2 Escherichia coli 2747800: Fatty acid synthesis
Organism: Escherichia coli 2747800
132 reactions and 13 genes.

1. 2-methylpropionyl-ACPmalonyl-[acyl-carrier-protein] C-acyltransferase (decarboxylating) (3OAS2M3), EC 2.3.1.41
   2-methylpropionyl-ACP,isobutyryl-ACP + H+ + Malonyl-[acyl-carrier protein] → 4-methyl-3-oxo-pentanoyl-ACP + acyl carrier protein + CO2  (cytosol)
   Genes: EC2747800_RS06445 and EC2747800_RS06465

2. 4-methyl-3-oxo-pentanoyl-ACPNADP+ oxidoreductase (3OAR4M5), EC 1.1.1.100
   4-methyl-3-oxo-pentanoyl-ACP + H+ + NADPH ⇌ 4-methyl-3-hydroxy-pentanoyl-ACP + NADP+  (cytosol)
   Genes: EC2747800_RS06455 or EC2747800_RS23110

3. 3-methylbutanoyl-ACPmalonyl-[acyl-carrier-protein] C-acyltransferase (decarboxylating) (3OAS3M4), EC 2.3.1.41
   3-methylbutanoyl-ACP,isovaleryl-ACP + H+ + Malonyl-[acyl-carrier protein] → 5-methyl-3-oxo-hexanoyl-ACP + acyl carrier protein + CO2  (cytosol)
   Genes: EC2747800_RS06465 and EC2747800_RS06445

4. 5-methyl-3-oxo-hexanoyl-ACPNADP+ oxidoreductase (3OAR5M6), EC 1.1.1.100
   5-methyl-3-oxo-hexanoyl-ACP + H+ + NADPH ⇌ 5-methyl-3-hydroxy-hexanoyl-ACP + NADP+  (cytosol)
   Genes: EC2747800_RS23110 or EC2747800_RS06455

5. 5-methyl-3-hydroxy-hexanoyl-ACP hydro-lyase (3HAD5M6), EC 4.2.1.59
   5-methyl-3-hydroxy-hexanoyl-ACP → 5-methyl-trans-hex-2-enoyl-ACP + H2O  (cytosol)

6. 5-methyl-trans-hex-2-enoyl-ACPNAD+ oxidoreductase (A-specific) (EAR5M6x), EC 1.3.1.9
   5-methyl-trans-hex-2-enoyl-ACP + H+ + NADH → 5-methyl-hexanoyl-ACP + NAD+  (cytosol)
   Genes: EC2747800_RS07635

7. 5-methyl-hexanoyl-ACPmalonyl-[acyl-carrier-protein] C-acyltransferase (decarboxylating) (3OAS5M6), EC 2.3.1.41
   5-methyl-hexanoyl-ACP + H+ + Malonyl-[acyl-carrier protein] → 7-methyl-3-oxo-octanoyl-ACP + acyl carrier protein + CO2  (cytosol)
   Genes: EC2747800_RS06465 and EC2747800_RS06445

8. 7-methyl-3-oxo-octanoyl-ACPNADP+ oxidoreductase (3OAR7M8), EC 1.1.1.100
   7-methyl-3-oxo-octanoyl-ACP + H+ + NADPH ⇌ 7-methyl-3-hydroxy-octanoyl-ACP + NADP+  (cytosol)
   Genes: EC2747800_RS23110 or EC2747800_RS06455

9. 7-methyl-3-hydroxy-octanoyl-ACP hydro-lyase (3HAD7M8), EC 4.2.1.59
   7-methyl-3-hydroxy-octanoyl-ACP → 7-methyl-trans-oct-2-enoyl-ACP + H2O  (cytosol)

10. 7-methyl-trans-oct-2-enoyl-ACPNAD+ oxidoreductase (A-specific) (EAR7M8x), EC 1.3.1.9
   7-methyl-trans-oct-2-enoyl-ACP + H+ + NADH → 7-methyl-octanoyl-ACP + NAD+  (cytosol)
   Genes: EC2747800_RS07635

11. 7-methyl-octanoyl-ACPmalonyl-[acyl-carrier-protein] C-acyltransferase (decarboxylating) (3OAS7M8), EC 2.3.1.41
   7-methyl-octanoyl-ACP + H+ + Malonyl-[acyl-carrier protein] → 9-methyl-3-oxo-decanoyl-ACP + acyl carrier protein + CO2  (cytosol)
   Genes: EC2747800_RS06445 and EC2747800_RS06465

12. 9-methyl-3-oxo-decanoyl-ACPNADP+ oxidoreductase (3OAR9M10), EC 1.1.1.100
   9-methyl-3-oxo-decanoyl-ACP + H+ + NADPH ⇌ 9-methyl-3-hydroxy-decanoyl-ACP + NADP+  (cytosol)
   Genes: EC2747800_RS06455 or EC2747800_RS23110

13. 9-methyl-3-hydroxy-decanoyl-ACP hydro-lyase (3HAD9M10), EC 4.2.1.59
   9-methyl-3-hydroxy-decanoyl-ACP → 9-methyl-trans-dec-2-enoyl-ACP + H2O  (cytosol)

14. 9-methyl-trans-dec-2-enoyl-ACPNAD+ oxidoreductase (A-specific) (EAR9M10x), EC 1.3.1.9
   9-methyl-trans-dec-2-enoyl-ACP + H+ + NADH → 9-methyl-decanoyl-ACP + NAD+  (cytosol)
   Genes: EC2747800_RS07635

15. 9-methyl-decanoyl-ACPmalonyl-[acyl-carrier-protein] C-acyltransferase (decarboxylating) (3OAS9M10), EC 2.3.1.41
   9-methyl-decanoyl-ACP + H+ + Malonyl-[acyl-carrier protein] → 11-methyl-3-oxo-dodecanoyl-ACP + acyl carrier protein + CO2  (cytosol)
   Genes: EC2747800_RS06445 and EC2747800_RS06465

16. 11-methyl-3-oxo-dodecanoyl-ACPNADP+ oxidoreductase (3OAR11M12), EC 1.1.1.100
   11-methyl-3-oxo-dodecanoyl-ACP + H+ + NADPH ⇌ 11-methyl-3-hydroxy-dodecanoyl-ACP + NADP+  (cytosol)
   Genes: EC2747800_RS06455 or EC2747800_RS23110

17. 11-methyl-3-hydroxy-dodecanoyl-ACP hydro-lyase (3HAD11M12), EC 4.2.1.59
   11-methyl-3-hydroxy-dodecanoyl-ACP → 11-methyl-trans-dodec-2-enoyl-ACP + H2O  (cytosol)

18. 11-methyl-trans-dodec-2-enoyl-ACPNAD+ oxidoreductase (A-specific) (EAR11M12x), EC 1.3.1.9
   11-methyl-trans-dodec-2-enoyl-ACP + H+ + NADH → 11-methyl-dodecanoyl-ACP + NAD+  (cytosol)
   Genes: EC2747800_RS07635

19. 11-methyl-dodecanoyl-ACPmalonyl-[acyl-carrier-protein] C-acyltransferase (decarboxylating) (3OAS11M12), EC 2.3.1.41
   11-methyl-dodecanoyl-ACP + H+ + Malonyl-[acyl-carrier protein] → 13-methyl-3-oxo-tetra-decanoyl-ACP + acyl carrier protein + CO2  (cytosol)
   Genes: EC2747800_RS06445 and EC2747800_RS06465

20. 13-methyl-3-oxo-tetra-decanoyl-ACPNADP+ oxidoreductase (3OAR13M14), EC 1.1.1.100
   13-methyl-3-oxo-tetra-decanoyl-ACP + H+ + NADPH ⇌ 13-methyl-3-hydroxy-tetra-decanoyl-ACP + NADP+  (cytosol)
   Genes: EC2747800_RS23110 or EC2747800_RS06455

21. 13-methyl-3-hydroxy-tetra-decanoyl-ACP hydro-lyase (3HAD13M14), EC 4.2.1.59
   13-methyl-3-hydroxy-tetra-decanoyl-ACP → 13-methyl-trans-tetra-dec-2-enoyl-ACP + H2O  (cytosol)

22. 13-methyl-trans-tetra-dec-2-enoyl-ACPNAD+ oxidoreductase (A-specific) (EAR13M14x), EC 1.3.1.9
   13-methyl-trans-tetra-dec-2-enoyl-ACP + H+ + NADH → 13-methyl-tetra-decanoyl-ACP + NAD+  (cytosol)
   Genes: EC2747800_RS07635

23. 13-methyl-tetra-decanoyl-ACPmalonyl-[acyl-carrier-protein] C-acyltransferase (decarboxylating) (3OAS13M14), EC 2.3.1.41
   13-methyl-tetra-decanoyl-ACP + H+ + Malonyl-[acyl-carrier protein] → 15-methyl-3-oxo-hexa-decanoyl-ACP + acyl carrier protein + CO2  (cytosol)
   Genes: EC2747800_RS06465 and EC2747800_RS06445

24. 15-methyl-3-oxo-hexa-decanoyl-ACPNADP+ oxidoreductase (3OAR15M16), EC 1.1.1.100
   15-methyl-3-oxo-hexa-decanoyl-ACP + H+ + NADPH ⇌ 15-methyl-3-hydroxy-hexa-decanoyl-ACP + NADP+  (cytosol)
   Genes: EC2747800_RS06455 or EC2747800_RS23110

25. 15-methyl-3-hydroxy-hexa-decanoyl-ACP hydro-lyase (3HAD15M16), EC 4.2.1.59
   15-methyl-3-hydroxy-hexa-decanoyl-ACP → 15-methyl-trans-hexa-dec-2-enoyl-ACP + H2O  (cytosol)

26. 15-methyl-trans-hexa-dec-2-enoyl-ACPNAD+ oxidoreductase (A-specific) (EAR15M16x), EC 1.3.1.9
   15-methyl-trans-hexa-dec-2-enoyl-ACP + H+ + NADH → 15-methyl-hexa-decanoyl-ACP + NAD+  (cytosol)
   Genes: EC2747800_RS07635

27. 4-methyl-3-oxo-hexanoyl-ACPmalonyl-[acyl-carrier-protein] C-acyltransferase (decarboxylating) (3OAS4M3O6), EC 2.3.1.41
   2-methylbutanoyl-ACP,2-methylbutyryl-ACP + H+ + Malonyl-[acyl-carrier protein] → 4-methyl-3-oxo-hexanoyl-ACP + acyl carrier protein + CO2  (cytosol)
   Genes: EC2747800_RS06445 and EC2747800_RS06465

28. 4-methyl-3-oxo-hexanoyl-ACPNADP+ oxidoreductase (3OAR4M6), EC 1.1.1.100
   4-methyl-3-oxo-hexanoyl-ACP + H+ + NADPH ⇌ 4-methyl-3-hydroxy-hexanoyl-ACP + NADP+  (cytosol)
   Genes: EC2747800_RS23110 or EC2747800_RS06455

29. 4-methyl-3-hydroxy-hexanoyl-ACP hydro-lyase (3HAD4M6), EC 4.2.1.59
   4-methyl-3-hydroxy-hexanoyl-ACP → 4-methyl-trans-hex-2-enoyl-ACP + H2O  (cytosol)

30. 4-methyl-trans-hex-2-enoyl-ACPNAD+ oxidoreductase (A-specific) (EAR4M6x), EC 1.3.1.9
   4-methyl-trans-hex-2-enoyl-ACP + H+ + NADH → 4-methyl-hexanoyl-ACP + NAD+  (cytosol)
   Genes: EC2747800_RS07635

31. 4-methyl-hexanoyl-ACPmalonyl-[acyl-carrier-protein] C-acyltransferase (decarboxylating) (3OAS4M6), EC 2.3.1.41
   4-methyl-hexanoyl-ACP + H+ + Malonyl-[acyl-carrier protein] → 6-methyl-3-oxo-octanoyl-ACP + acyl carrier protein + CO2  (cytosol)
   Genes: EC2747800_RS06445 and EC2747800_RS06465

32. 6-methyl-3-oxo-octanoyl-ACPNADP+ oxidoreductase (3OAR6M8), EC 1.1.1.100
   6-methyl-3-oxo-octanoyl-ACP + H+ + NADPH ⇌ 6-methyl-3-hydroxy-octanoyl-ACP + NADP+  (cytosol)
   Genes: EC2747800_RS06455 or EC2747800_RS23110

33. 6-methyl-3-hydroxy-octanoyl-ACP hydro-lyase (3HAD6M8), EC 4.2.1.59
   6-methyl-3-hydroxy-octanoyl-ACP → 6-methyl-trans-oct-2-enoyl-ACP + H2O  (cytosol)

34. 6-methyl-trans-oct-2-enoyl-ACPNAD+ oxidoreductase (A-specific) (EAR6M8x), EC 1.3.1.9
   6-methyl-trans-oct-2-enoyl-ACP + H+ + NADH → 6-methyl-octanoyl-ACP + NAD+  (cytosol)
   Genes: EC2747800_RS07635

35. 6-methyl-octanoyl-ACPmalonyl-[acyl-carrier-protein] C-acyltransferase (decarboxylating) (3OAS6M8), EC 2.3.1.41
   6-methyl-octanoyl-ACP + H+ + Malonyl-[acyl-carrier protein] → 8-methyl-3-oxo-decanoyl-ACP + acyl carrier protein + CO2  (cytosol)
   Genes: EC2747800_RS06465 and EC2747800_RS06445

36. 8-methyl-3-oxo-decanoyl-ACPNADP+ oxidoreductase (3OAR8M10), EC 1.1.1.100
   8-methyl-3-oxo-decanoyl-ACP + H+ + NADPH ⇌ 8-methyl-3-hydroxy-decanoyl-ACP + NADP+  (cytosol)
   Genes: EC2747800_RS06455 or EC2747800_RS23110

37. 8-methyl-3-hydroxy-decanoyl-ACP hydro-lyase (3HAD8M10), EC 4.2.1.59
   8-methyl-3-hydroxy-decanoyl-ACP → 8-methyl-trans-dec-2-enoyl-ACP + H2O  (cytosol)

38. 8-methyl-trans-dec-2-enoyl-ACPNAD+ oxidoreductase (A-specific) (EAR8M10x), EC 1.3.1.9
   8-methyl-trans-dec-2-enoyl-ACP + H+ + NADH → 8-methyl-decanoyl-ACP + NAD+  (cytosol)
   Genes: EC2747800_RS07635

39. 8-methyl-decanoyl-ACPmalonyl-[acyl-carrier-protein] C-acyltransferase (decarboxylating) (3OAS8M10), EC 2.3.1.41
   8-methyl-decanoyl-ACP + H+ + Malonyl-[acyl-carrier protein] → 10-methyl-3-oxo-dodecanoyl-ACP + acyl carrier protein + CO2  (cytosol)
   Genes: EC2747800_RS06465 and EC2747800_RS06445

40. 10-methyl-3-oxo-dodecanoyl-ACPNADP+ oxidoreductase (3OAR10M12), EC 1.1.1.100
   10-methyl-3-oxo-dodecanoyl-ACP + H+ + NADPH ⇌ 10-methyl-3-hydroxy-dodecanoyl-ACP + NADP+  (cytosol)
   Genes: EC2747800_RS06455 or EC2747800_RS23110

41. 10-methyl-3-hydroxy-dodecanoyl-ACP hydro-lyase (3HAD10M12), EC 4.2.1.59
   10-methyl-3-hydroxy-dodecanoyl-ACP → 10-methyl-trans-dodec-2-enoyl-ACP + H2O  (cytosol)

42. 10-methyl-trans-dodec-2-enoyl-ACPNAD+ oxidoreductase (A-specific) (EAR10M12x), EC 1.3.1.9
   10-methyl-trans-dodec-2-enoyl-ACP + H+ + NADH → 10-methyl-dodecanoyl-ACP + NAD+  (cytosol)
   Genes: EC2747800_RS07635

43. 10-methyl-dodecanoyl-ACPmalonyl-[acyl-carrier-protein] C-acyltransferase (decarboxylating) (3OAS10M12), EC 2.3.1.41
   10-methyl-dodecanoyl-ACP + H+ + Malonyl-[acyl-carrier protein] → 12-methyl-3-oxo-tetra-decanoyl-ACP + acyl carrier protein + CO2  (cytosol)
   Genes: EC2747800_RS06445 and EC2747800_RS06465

44. 12-methyl-3-oxo-tetra-decanoyl-ACPNADP+ oxidoreductase (3OAR12M14), EC 1.1.1.100
   12-methyl-3-oxo-tetra-decanoyl-ACP + H+ + NADPH ⇌ 12-methyl-3-hydroxy-tetra-decanoyl-ACP + NADP+  (cytosol)
   Genes: EC2747800_RS23110 or EC2747800_RS06455

45. 12-methyl-3-hydroxy-tetra-decanoyl-ACP hydro-lyase (3HAD12M14), EC 4.2.1.59
   12-methyl-3-hydroxy-tetra-decanoyl-ACP → 12-methyl-trans-tetra-dec-2-enoyl-ACP + H2O  (cytosol)

46. 12-methyl-trans-tetra-dec-2-enoyl-ACPNAD+ oxidoreductase (A-specific) (EAR12M14x), EC 1.3.1.9
   12-methyl-trans-tetra-dec-2-enoyl-ACP + H+ + NADH → 12-methyl-tetra-decanoyl-ACP + NAD+  (cytosol)
   Genes: EC2747800_RS07635

47. 12-methyl-tetra-decanoyl-ACPmalonyl-[acyl-carrier-protein] C-acyltransferase (decarboxylating) (3OAS12M14), EC 2.3.1.41
   12-methyl-tetra-decanoyl-ACP + H+ + Malonyl-[acyl-carrier protein] → 14-methyl-3-oxo-hexa-decanoyl-ACP + acyl carrier protein + CO2  (cytosol)
   Genes: EC2747800_RS06465 and EC2747800_RS06445

48. 14-methyl-3-oxo-hexa-decanoyl-ACPNADP+ oxidoreductase (3OAR14M16), EC 1.1.1.100
   14-methyl-3-oxo-hexa-decanoyl-ACP + H+ + NADPH ⇌ 14-methyl-3-hydroxy-hexa-decanoyl-ACP + NADP+  (cytosol)
   Genes: EC2747800_RS06455 or EC2747800_RS23110

49. 14-methyl-3-hydroxy-hexa-decanoyl-ACP hydro-lyase (3HAD14M16), EC 4.2.1.59
   14-methyl-3-hydroxy-hexa-decanoyl-ACP → 14-methyl-trans-hexa-dec-2-enoyl-ACP + H2O  (cytosol)

50. 14-methyl-trans-hexa-dec-2-enoyl-ACPNAD+ oxidoreductase (A-specific) (EAR14M16x), EC 1.3.1.9
   14-methyl-trans-hexa-dec-2-enoyl-ACP + H+ + NADH → 14-methyl-hexa-decanoyl-ACP + NAD+  (cytosol)
   Genes: EC2747800_RS07635

51. 10-methyl-trans-undec-2-enoyl-ACPNAD+ oxidoreductase (A-specific) (EAR10M11x), EC 1.3.1.9
   10-methyl-trans-undec-2-enoyl-ACP + H+ + NADH → 10-methyl-undecanoyl-ACP + NAD+  (cytosol)
   Genes: EC2747800_RS07635

52. 10-methyl-undecanoyl-ACPmalonyl-[acyl-carrier-protein] C-acyltransferase (decarboxylating) (3OAS10M11), EC 2.3.1.41
   10-methyl-undecanoyl-ACP + H+ + Malonyl-[acyl-carrier protein] → 12-methyl-3-oxo-tridecanoyl-ACP + acyl carrier protein + CO2  (cytosol)
   Genes: EC2747800_RS06445 and EC2747800_RS06465

53. 12-methyl-3-oxo-tridecanoyl-ACPNADP+ oxidoreductase (3OAR12M13), EC 1.1.1.100
   12-methyl-3-oxo-tridecanoyl-ACP + H+ + NADPH ⇌ 12-methyl-3-hydroxy-tridecanoyl-ACP + NADP+  (cytosol)
   Genes: EC2747800_RS23110 or EC2747800_RS06455

54. 12-methyl-trans-tridec-2-enoyl-ACPNAD+ oxidoreductase (A-specific) (EAR12M13x), EC 1.3.1.9
   12-methyl-trans-tridec-2-enoyl-ACP + H+ + NADH → 12-methyl-tridecanoyl-ACP + NAD+  (cytosol)
   Genes: EC2747800_RS07635

55. 12-methyl-tridecanoyl-ACPmalonyl-[acyl-carrier-protein] C-acyltransferase (decarboxylating) (3OAS12M13), EC 2.3.1.41
   12-methyl-tridecanoyl-ACP + H+ + Malonyl-[acyl-carrier protein] → 14-methyl-3-oxo-pentadecanoyl-ACP + acyl carrier protein + CO2  (cytosol)
   Genes: EC2747800_RS06445 and EC2747800_RS06465

56. 14-methyl-3-oxo-pentadecanoyl-ACPNADP+ oxidoreductase (3OAR14M15), EC 1.1.1.100
   14-methyl-3-oxo-pentadecanoyl-ACP + H+ + NADPH ⇌ 14-methyl-3-hydroxy-pentadecanoyl-ACP + NADP+  (cytosol)
   Genes: EC2747800_RS06455 or EC2747800_RS23110

57. 14-methyl-trans-pentadec-2-enoyl-ACPNAD+ oxidoreductase (A-specific) (EAR14M15x), EC 1.3.1.9
   14-methyl-trans-pentadec-2-enoyl-ACP + H+ + NADH → 14-methyl-pentadecanoyl-ACP + NAD+  (cytosol)
   Genes: EC2747800_RS07635

58. 4-methyl-trans-pent-2-enoyl-ACPNAD+ oxidoreductase (A-specific) (EAR4M5x), EC 1.3.1.9
   4-methyl-trans-pent-2-enoyl-ACP + H+ + NADH → 4-methyl-pentanoyl-ACP + NAD+  (cytosol)
   Genes: EC2747800_RS07635

59. 4-methyl-pentanoyl-ACPmalonyl-[acyl-carrier-protein] C-acyltransferase (decarboxylating) (3OAS4M5), EC 2.3.1.41
   4-methyl-pentanoyl-ACP + H+ + Malonyl-[acyl-carrier protein] → 6-methyl-3-oxo-heptanoyl-ACP + acyl carrier protein + CO2  (cytosol)
   Genes: EC2747800_RS06445 and EC2747800_RS06465

60. 6-methyl-3-oxo-heptanoyl-ACPNADP+ oxidoreductase (3OAR6M7), EC 1.1.1.100
   6-methyl-3-oxo-heptanoyl-ACP + H+ + NADPH ⇌ 6-methyl-3-hydroxy-heptanoyl-ACP + NADP+  (cytosol)
   Genes: EC2747800_RS06455 or EC2747800_RS23110

61. 6-methyl-trans-hept-2-enoyl-ACPNAD+ oxidoreductase (A-specific) (EAR6M7x), EC 1.3.1.9
   6-methyl-trans-hept-2-enoyl-ACP + H+ + NADH → 6-methyl-heptanoyl-ACP + NAD+  (cytosol)
   Genes: EC2747800_RS07635

62. 6-methyl-heptanoyl-ACPmalonyl-[acyl-carrier-protein] C-acyltransferase (decarboxylating) (3OAS6M7), EC 2.3.1.41
   6-methyl-heptanoyl-ACP + H+ + Malonyl-[acyl-carrier protein] → 8-methyl-3-oxo-nonanoyl-ACP + acyl carrier protein + CO2  (cytosol)
   Genes: EC2747800_RS06465 and EC2747800_RS06445

63. 8-methyl-3-oxo-nonanoyl-ACPNADP+ oxidoreductase (3OAR8M9), EC 1.1.1.100
   8-methyl-3-oxo-nonanoyl-ACP + H+ + NADPH ⇌ 8-methyl-3-hydroxy-nonanoyl-ACP + NADP+  (cytosol)
   Genes: EC2747800_RS06455 or EC2747800_RS23110

64. 8-methyl-trans-non-2-enoyl-ACPNAD+ oxidoreductase (A-specific) (EAR8M9x), EC 1.3.1.9
   8-methyl-trans-non-2-enoyl-ACP + H+ + NADH → 8-methyl-nonanoyl-ACP + NAD+  (cytosol)
   Genes: EC2747800_RS07635

65. 8-methyl-nonanoyl-ACPmalonyl-[acyl-carrier-protein] C-acyltransferase (decarboxylating) (3OAS8M9), EC 2.3.1.41
   8-methyl-nonanoyl-ACP + H+ + Malonyl-[acyl-carrier protein] → 10-methyl-3-oxo-undecanoyl-ACP + acyl carrier protein + CO2  (cytosol)
   Genes: EC2747800_RS06445 and EC2747800_RS06465

66. 10-methyl-3-oxo-undecanoyl-ACPNADP+ oxidoreductase (3OAR10M11), EC 1.1.1.100
   10-methyl-3-oxo-undecanoyl-ACP + H+ + NADPH ⇌ 10-methyl-3-hydroxy-undecanoyl-ACP + NADP+  (cytosol)
   Genes: EC2747800_RS06455 or EC2747800_RS23110

67. 3-hydroxyacyl-CoA dehydratase (3-hydroxyisobutyryl-CoA) (ECOAH12), EC 4.2.1.17
   2-Methylprop-2-enoyl-CoA + H2O → (S)-3-Hydroxyisobutyryl-CoA  (cytosol)
   Genes: EC2747800_RS21200 or EC2747800_RS13135

68. 3-hydroxyacyl-CoA ((R)-3-hydroxybutanoyl-CoA) (ECOAH1R), EC 4.2.1.55
   (R)-3-hydroxybutanoyl-CoA(4-) ⇌ crotonoyl-CoA(4-) + H2O  (cytosol)
   Genes: EC2747800_RS23100

69. 3-hydroxyacyl-CoA dehydratase (3-hydroxybutanoyl-CoA) (ECOAH1), EC 4.2.1.17
   (S)-3-hydroxybutanoyl-CoA(4-) ⇌ crotonoyl-CoA(4-) + H2O  (cytosol)
   Genes: EC2747800_RS13135 or EC2747800_RS21200

70. 2-Methylprop-2-enoyl-CoA (2-Methylbut-2-enoyl-CoA) (ECOAH9), EC 4.2.1.17
   2-methylcrotonoyl-CoA(4-) + H2O ⇌ (2S,3S)-3-hydroxy-2-methylbutanoyl-CoA(4-)  (cytosol)
   Genes: EC2747800_RS21200 or EC2747800_RS13135

71. 3-hydroxyacyl-CoA dehydrogenase (2-Methylacetoacetyl-CoA) (HACD9), EC 1.1.1.35
   (2S,3S)-3-hydroxy-2-methylbutanoyl-CoA(4-) + NAD+ ⇌ 2-methylacetoacetyl-CoA(4-) + H+ + NADH  (cytosol)
   Genes: (unknown gene and (EC2747800_RS13135 or EC2747800_RS21200)) or (EC2747800_RS21200 or EC2747800_RS13135)

72. Fatty-Acid- Coenzyme A Ligase (Tetradecanoate) (FACOAL140i), EC 6.2.1.3
   ATP + CoA + tetradecanoate (n-C14:0) → AMP + Diphosphate + Tetradecanoyl-CoA (n-C14:0CoA)  (cytosol)
   Genes: EC2747800_RS10365 or WP_001295492.1

73. C160 Fatty Acid Activation (FACOAL160i), EC 6.2.1.3
   ATP + CoA + Hexadecanoate (n-C16:0) → AMP + Palmitoyl-CoA (n-C16:0CoA) + Diphosphate  (cytosol)
   Genes: EC2747800_RS10365 or WP_001295492.1

74. Fatty-Acid- Coenzyme A Ligase (Hexadecenoate) (FACOAL161)
   ATP + CoA + Hexadecenoate (n-C16:1) ⇌ AMP + Hexadecenoyl-CoA (n-C16:1CoA) + Diphosphate  (cytosol)
   Genes: EC2747800_RS10365 or WP_001295492.1

75. C180 Fatty Acid Activation (FACOAL180i), EC 6.2.1.3
   ATP + CoA + octadecanoate (n-C18:0) → AMP + Diphosphate + Stearoyl-CoA (n-C18:0CoA)  (cytosol)
   Genes: WP_001295492.1 or EC2747800_RS10365

76. C181 Fatty Acid Activation (FACOAL181i), EC 6.2.1.3
   ATP + CoA + octadecenoate (n-C18:1) → AMP + Octadecenoyl-CoA (n-C18:1CoA) + Diphosphate  (cytosol)
   Genes: WP_001295492.1 or EC2747800_RS10365

77. fatty-acid--CoA ligase (ANTEISO15) (FACOALAI15), EC 6.2.1.3
   ATP + CoA + Fatty acid (Anteiso-C15:0) ⇌ fa4coa,Anteiso-C15:0 CoA Anteisopentadecanoyl-CoA + AMP + Diphosphate  (cytosol)
   Genes: WP_001295492.1 or EC2747800_RS10365

78. fatty-acid--CoA ligase (ANTEISO17) (FACOALAI17), EC 6.2.1.3
   ATP + CoA + Fatty acid (Anteiso-C17:0) ⇌ fa12coa,Anteiso-C17:0 CoA Anteisoheptadecanoyl-CoA + AMP + Diphosphate  (cytosol)
   Genes: WP_001295492.1 or EC2747800_RS10365

79. fatty-acid--CoA ligase (ISO14) (FACOALI14), EC 6.2.1.3
   ATP + CoA + Fatty acid (Iso-C14:0) ⇌ AMP + fa1coa,Iso-C14:0 CoA Isotetradecanoyl-CoA + Diphosphate  (cytosol)
   Genes: EC2747800_RS10365 or WP_001295492.1

80. fatty-acid--CoA ligase (ISO15) (FACOALI15), EC 6.2.1.3
   ATP + CoA + Fatty acid (Iso-C15:0) ⇌ AMP + fa3coa,Iso-C15:0 CoA Isopentadecanoyl-CoA + Diphosphate  (cytosol)
   Genes: WP_001295492.1 or EC2747800_RS10365

81. fatty-acid--CoA ligase (ISO16) (FACOALI16), EC 6.2.1.3
   ATP + CoA + Fatty acid (iso-C16:0) ⇌ AMP + fa6coa,Iso-C16:0 CoA Isohexadecanoyl-CoA + Diphosphate  (cytosol)
   Genes: EC2747800_RS10365 or WP_001295492.1

82. fatty-acid--CoA ligase (ISO17) (FACOALI17), EC 6.2.1.3
   ATP + CoA + Fatty acid (Iso-C17:0) ⇌ AMP + fa11coa, Iso-C17:0 CoA Isoheptadecanoyl-CoA + Diphosphate  (cytosol)
   Genes: EC2747800_RS10365 or WP_001295492.1

83. 3-hydroxyacyl-CoA dehydrogenase (acetoacetyl-CoA) (HACD1), EC 1.1.1.35
   Acetoacetyl-CoA + H+ + NADH ⇌ (S)-3-hydroxybutanoyl-CoA(4-) + NAD+  (cytosol)
   Genes: ((EC2747800_RS13135 or EC2747800_RS21200) and unknown gene) or (EC2747800_RS21200 or EC2747800_RS13135)

84. 3-hydroxyacyl-CoA dehydrogenase (3-oxohexanoyl-CoA) (HACD2), EC 1.1.1.35
   3-Oxohexanoyl-CoA + H+ + NADH ⇌ (S)-3-Hydroxyhexanoyl-CoA + NAD+  (cytosol)
   Genes: ((EC2747800_RS21200 or EC2747800_RS13135) and unknown gene) or (EC2747800_RS13135 or EC2747800_RS21200)

85. 3-hydroxyacyl-CoA dehydrogenase (3-oxooctanoyl-CoA) (HACD3), EC 1.1.1.35
   3-Oxooctanoyl-CoA + H+ + NADH ⇌ (S)-3-Hydroxyoctanoyl-CoA + NAD+  (cytosol)
   Genes: (unknown gene and (EC2747800_RS13135 or EC2747800_RS21200)) or (EC2747800_RS21200 or EC2747800_RS13135)

86. 3-hydroxyacyl-CoA dehydratase (3-hydroxyoctanoyl-CoA) (ECOAH3), EC 4.2.1.17
   (S)-3-Hydroxyoctanoyl-CoA ⇌ H2O + trans-Oct-2-enoyl-CoA  (cytosol)
   Genes: EC2747800_RS21200 or EC2747800_RS13135

87. 3-hydroxyacyl-CoA dehydrogenase (3-oxodecanoyl-CoA) (HACD4), EC 1.1.1.35
   3-Oxodecanoyl-CoA + H+ + NADH ⇌ (S)-3-Hydroxydecanoyl-CoA + NAD+  (cytosol)
   Genes: ((EC2747800_RS21200 or EC2747800_RS13135) and unknown gene) or (EC2747800_RS13135 or EC2747800_RS21200)

88. 3-hydroxyacyl-CoA dehydratase (3-hydroxydecanoyl-CoA) (ECOAH4), EC 4.2.1.17
   (S)-3-Hydroxydecanoyl-CoA ⇌ trans-Dec-2-enoyl-CoA + H2O  (cytosol)
   Genes: EC2747800_RS13135 or EC2747800_RS21200

89. 3-hydroxyacyl-CoA dehydrogenase (3-oxododecanoyl-CoA) (HACD5), EC 1.1.1.35
   3-Oxododecanoyl-CoA + H+ + NADH ⇌ (S)-3-Hydroxydodecanoyl-CoA + NAD+  (cytosol)
   Genes: ((EC2747800_RS13135 or EC2747800_RS21200) and unknown gene) or (EC2747800_RS13135 or EC2747800_RS21200)

90. 3-hydroxyacyl-CoA dehydratase (3-hydroxydodecanoyl-CoA) (ECOAH5), EC 4.2.1.17
   (S)-3-Hydroxydodecanoyl-CoA ⇌ trans-Dodec-2-enoyl-CoA + H2O  (cytosol)
   Genes: EC2747800_RS21200 or EC2747800_RS13135

91. 3-hydroxyacyl-CoA dehydrogenase (3-oxotetradecanoyl-CoA) (HACD6), EC 1.1.1.35
   3-Oxotetradecanoyl-CoA + H+ + NADH ⇌ (S)-3-Hydroxytetradecanoyl-CoA + NAD+  (cytosol)
   Genes: ((EC2747800_RS13135 or EC2747800_RS21200) and unknown gene) or (EC2747800_RS21200 or EC2747800_RS13135)

92. 3-hydroxyacyl-CoA dehydratase (3-hydroxytetradecanoyl-CoA) (ECOAH6), EC 4.2.1.17
   (S)-3-Hydroxytetradecanoyl-CoA ⇌ H2O + trans-Tetradec-2-enoyl-CoA  (cytosol)
   Genes: EC2747800_RS13135 or EC2747800_RS21200

93. 3-hydroxyacyl-CoA dehydrogenase (3-oxohexadecanoyl-CoA) (HACD7), EC 1.1.1.35
   3-oxopalmitoyl-CoA(4-) + H+ + NADH ⇌ (S)-3-Hydroxyhexadecanoyl-CoA + NAD+  (cytosol)
   Genes: ((EC2747800_RS13135 or EC2747800_RS21200) and unknown gene) or (EC2747800_RS13135 or EC2747800_RS21200)

94. 3-hydroxyacyl-CoA dehydratase (3-hydroxyhexadecanoyl-CoA) (ECOAH7), EC 4.2.1.17
   (S)-3-Hydroxyhexadecanoyl-CoA ⇌ H2O + trans-Hexadec-2-enoyl-CoA  (cytosol)
   Genes: EC2747800_RS13135 or EC2747800_RS21200

95. 3-hydroxyadipyl-CoA dehydrogenase (NADH) (HADPCOADH3), EC 1.1.1.35
   (3S)-3-Hydroxyadipyl-CoA + NAD+ → H+ + NADH + 3-Oxoadipyl-CoA  (cytosol)
   Genes: ((EC2747800_RS13135 or EC2747800_RS21200) and unknown gene) or (EC2747800_RS21200 or EC2747800_RS13135)

96. beta-ketoacyl-ACP synthase (KAS14), EC 2.3.1.41
   Acetyl-ACP + H+ + Malonyl-[acyl-carrier protein] → acyl carrier protein + Acetoacetyl-ACP + CO2  (cytosol)
   Genes: (EC2747800_RS06465 and EC2747800_RS06445) or EC2747800_RS13050

97. 3-oxoacyl-[acyl-carrier-protein] reductase (n-C4:0) (3OAR40), EC 1.1.1.100
   Acetoacetyl-ACP + H+ + NADPH ⇌ (3R)-3-Hydroxyacyl-[acyl-carrier protein] + NADP+  (cytosol)
   Genes: EC2747800_RS23110 or EC2747800_RS06455

98. 3-hydroxyacyl-[acyl-carrier-protein] dehydratase (n-C4:0) (3HAD40), EC 4.2.1.59
   (3R)-3-Hydroxyacyl-[acyl-carrier protein] → But-2-enoyl-[acyl-carrier protein] + H2O  (cytosol)

99. enoyl-[acyl-carrier-protein] reductase (NADH) (n-C4:0) (EAR40x), EC 1.3.1.9
   But-2-enoyl-[acyl-carrier protein] + H+ + NADH → Butyryl-ACP (n-C4:0ACP) + NAD+  (cytosol)
   Genes: EC2747800_RS07635

100. 3-oxoacyl-[acyl-carrier-protein] synthase (n-C6:0) (3OAS60), EC 2.3.1.41
   Butyryl-ACP (n-C4:0ACP) + H+ + Malonyl-[acyl-carrier protein] → 3-Oxohexanoyl-[acyl-carrier protein] + acyl carrier protein + CO2  (cytosol)
   Genes: (EC2747800_RS06465 and EC2747800_RS06445) or EC2747800_RS13050

101. 3-oxoacyl-[acyl-carrier-protein] reductase (n-C6:0) (3OAR60), EC 1.1.1.100
   3-Oxohexanoyl-[acyl-carrier protein] + H+ + NADPH ⇌ (R)-3-Hydroxyhexanoyl-[acyl-carrier protein] + NADP+  (cytosol)
   Genes: EC2747800_RS06455 or EC2747800_RS23110

102. 3-hydroxyacyl-[acyl-carrier-protein] dehydratase (n-C6:0) (3HAD60), EC 4.2.1.59
   (R)-3-Hydroxyhexanoyl-[acyl-carrier protein] → H2O + trans-Hex-2-enoyl-[acyl-carrier protein]  (cytosol)

103. enoyl-[acyl-carrier-protein] reductase (NADH) (n-C6:0) (EAR60x), EC 1.3.1.9
   H+ + NADH + trans-Hex-2-enoyl-[acyl-carrier protein] → Hexanoyl-ACP (n-C6:0ACP) + NAD+  (cytosol)
   Genes: EC2747800_RS07635

104. 3-oxoacyl-[acyl-carrier-protein] synthase (n-C8:0) (3OAS80), EC 2.3.1.41
   H+ + Hexanoyl-ACP (n-C6:0ACP) + Malonyl-[acyl-carrier protein] → 3-Oxooctanoyl-[acyl-carrier protein] + acyl carrier protein + CO2  (cytosol)
   Genes: (EC2747800_RS06465 and EC2747800_RS06445) or EC2747800_RS13050

105. 3-oxoacyl-[acyl-carrier-protein] reductase (n-C8:0) (3OAR80), EC 1.1.1.100
   3-Oxooctanoyl-[acyl-carrier protein] + H+ + NADPH ⇌ (R)-3-Hydroxyoctanoyl-[acyl-carrier protein] + NADP+  (cytosol)
   Genes: EC2747800_RS06455 or EC2747800_RS23110

106. 3-hydroxyacyl-[acyl-carrier-protein] dehydratase (n-C8:0) (3HAD80), EC 4.2.1.59
   (R)-3-Hydroxyoctanoyl-[acyl-carrier protein] → H2O + trans-Oct-2-enoyl-[acyl-carrier protein]  (cytosol)

107. enoyl-[acyl-carrier-protein] reductase (NADH) (n-C8:0) (EAR80x), EC 1.3.1.9
   H+ + NADH + trans-Oct-2-enoyl-[acyl-carrier protein] → NAD+ + Octanoyl-ACP (n-C8:0ACP)  (cytosol)
   Genes: EC2747800_RS07635

108. 3-oxoacyl-[acyl-carrier-protein] synthase (n-C10:0) (3OAS100), EC 2.3.1.41
   H+ + Malonyl-[acyl-carrier protein] + Octanoyl-ACP (n-C8:0ACP) → 3-Oxodecanoyl-[acyl-carrier protein] + acyl carrier protein + CO2  (cytosol)
   Genes: (EC2747800_RS06445 and EC2747800_RS06465) or EC2747800_RS13050

109. 3-oxoacyl-[acyl-carrier-protein] reductase (n-C10:0) (3OAR100), EC 1.1.1.100
   3-Oxodecanoyl-[acyl-carrier protein] + H+ + NADPH ⇌ (R)-3-Hydroxydecanoyl-[acyl-carrier protein] + NADP+  (cytosol)
   Genes: EC2747800_RS06455 or EC2747800_RS23110

110. 3-hydroxyacyl-[acyl-carrier-protein] dehydratase (n-C10:0) (3HAD100), EC 4.2.1.59
   (R)-3-Hydroxydecanoyl-[acyl-carrier protein] → H2O + trans-Dec-2-enoyl-[acyl-carrier protein]  (cytosol)

111. enoyl-[acyl-carrier-protein] reductase (NADH) (n-C10:0) (EAR100x), EC 1.3.1.9
   H+ + NADH + trans-Dec-2-enoyl-[acyl-carrier protein] → Decanoyl-ACP (n-C10:0ACP) + NAD+  (cytosol)
   Genes: EC2747800_RS07635

112. 3-oxoacyl-[acyl-carrier-protein] synthase (n-C12:0) (3OAS120), EC 2.3.1.41
   Decanoyl-ACP (n-C10:0ACP) + H+ + Malonyl-[acyl-carrier protein] → 3-Oxododecanoyl-[acyl-carrier protein] + acyl carrier protein + CO2  (cytosol)
   Genes: (EC2747800_RS06465 and EC2747800_RS06445) or EC2747800_RS13050

113. 3-oxoacyl-[acyl-carrier-protein] reductase (n-C12:0) (3OAR120), EC 1.1.1.100
   3-Oxododecanoyl-[acyl-carrier protein] + H+ + NADPH ⇌ (R)-3-Hydroxydodecanoyl-[acyl-carrier protein] + NADP+  (cytosol)
   Genes: EC2747800_RS06455 or EC2747800_RS23110

114. 3-hydroxyacyl-[acyl-carrier-protein] dehydratase (n-C12:0) (3HAD120), EC 4.2.1.59
   (R)-3-Hydroxydodecanoyl-[acyl-carrier protein] → H2O + trans-Dodec-2-enoyl-[acyl-carrier protein]  (cytosol)

115. enoyl-[acyl-carrier-protein] reductase (NADH) (n-C12:0) (EAR120x), EC 1.3.1.9
   H+ + NADH + trans-Dodec-2-enoyl-[acyl-carrier protein] → Dodecanoyl-ACP (n-C12:0ACP) + NAD+  (cytosol)
   Genes: EC2747800_RS07635

116. 3-oxoacyl-[acyl-carrier-protein] synthase (n-C14:0) (3OAS140), EC 2.3.1.41
   Dodecanoyl-ACP (n-C12:0ACP) + H+ + Malonyl-[acyl-carrier protein] → 3-Oxotetradecanoyl-[acyl-carrier protein] + acyl carrier protein + CO2  (cytosol)
   Genes: (EC2747800_RS06465 and EC2747800_RS06445) or EC2747800_RS13050

117. 3-oxoacyl-[acyl-carrier-protein] reductase (n-C14:0) (3OAR140), EC 1.1.1.100
   3-Oxotetradecanoyl-[acyl-carrier protein] + H+ + NADPH ⇌ (R)-3-Hydroxytetradecanoyl-[acyl-carrier protein] + NADP+  (cytosol)
   Genes: EC2747800_RS06455 or EC2747800_RS23110

118. 3-hydroxyacyl-[acyl-carrier-protein] dehydratase (n-C14:0) (3HAD140), EC 4.2.1.59
   (R)-3-Hydroxytetradecanoyl-[acyl-carrier protein] → H2O + trans-Tetradec-2-enoyl-[acyl-carrier protein]  (cytosol)

119. enoyl-[acyl-carrier-protein] reductase (NADH) (n-C14:0) (EAR140x), EC 1.3.1.9
   H+ + NADH + trans-Tetradec-2-enoyl-[acyl-carrier protein] → Myristoyl-ACP (n-C14:0ACP) + NAD+  (cytosol)
   Genes: EC2747800_RS07635

120. 3-oxoacyl-[acyl-carrier-protein] synthase (n-C16:0) (3OAS160), EC 2.3.1.41
   H+ + Malonyl-[acyl-carrier protein] + Myristoyl-ACP (n-C14:0ACP) → 3-Oxohexadecanoyl-[acyl-carrier protein] + acyl carrier protein + CO2  (cytosol)
   Genes: (EC2747800_RS06465 and EC2747800_RS06445) or EC2747800_RS13050

121. 3-oxoacyl-[acyl-carrier-protein] reductase (n-C16:0) (3OAR160), EC 1.1.1.100
   3-Oxohexadecanoyl-[acyl-carrier protein] + H+ + NADPH ⇌ R-3-hydroxypalmitoyl-[acyl-carrier protein] + NADP+  (cytosol)
   Genes: EC2747800_RS23110 or EC2747800_RS06455

122. 3-hydroxyacyl-[acyl-carrier-protein] dehydratase (n-C16:0) (3HAD160), EC 4.2.1.59
   R-3-hydroxypalmitoyl-[acyl-carrier protein] → H2O + trans-Hexadec-2-enoyl-[acyl-carrier protein]  (cytosol)

123. enoyl-[acyl-carrier-protein] reductase (NADH) (n-C16:0) (EAR160x), EC 1.3.1.9
   H+ + NADH + trans-Hexadec-2-enoyl-[acyl-carrier protein] → NAD+ + Palmitoyl-ACP (n-C16:0ACP)  (cytosol)
   Genes: EC2747800_RS07635

124. 3-oxoacyl-[acyl-carrier-protein] synthase (n-C18:0) (3OAS180), EC 2.3.1.41
   H+ + Malonyl-[acyl-carrier protein] + Palmitoyl-ACP (n-C16:0ACP) → 3-Oxooctadecanoyl-[acyl-carrier protein] + acyl carrier protein + CO2  (cytosol)
   Genes: EC2747800_RS06465 and EC2747800_RS06445

125. 3-oxoacyl-[acyl-carrier-protein] reductase (n-C18:0) (3OAR180), EC 1.1.1.100
   3-Oxooctadecanoyl-[acyl-carrier protein] + H+ + NADPH ⇌ (R)-3-Hydroxyoctadecanoyl-[acyl-carrier protein] + NADP+  (cytosol)
   Genes: EC2747800_RS06455 or EC2747800_RS23110

126. 3-hydroxyacyl-[acyl-carrier-protein] dehydratase (n-C18:0) (3HAD180), EC 4.2.1.59
   (R)-3-Hydroxyoctadecanoyl-[acyl-carrier protein] → H2O + trans-octadec-2-enoyl-[acyl-carrier protein]  (cytosol)

127. enoyl-[acyl-carrier-protein] reductase (NADH) (n-C18:0) (EAR180x), EC 1.3.1.9
   H+ + NADH + trans-octadec-2-enoyl-[acyl-carrier protein] → NAD+ + Octadecanoyl-ACP (n-C18:0ACP)  (cytosol)
   Genes: EC2747800_RS07635

128. Palmitoyl Coenzyme A Hydrolase (RE0578C)
   docosanoylcoa + H2O ⇌ CoA + Behenic acid + H+  (cytosol)
   Genes: EC2747800_RS02200 or EC2747800_RS12235

129. Palmitoyl Coenzyme A Hydrolase (RE0579C), EC 3.1.2.2
   H2O + tetracosanoyl-CoA (n-C24:0CoA) ⇌ CoA + H+ + lignocerate  (cytosol)
   Genes: EC2747800_RS12235 or EC2747800_RS02200

130. RE3237 (RE3237C)
   H2O + nervonyl coenzyme A ⇌ CoA + H+ + nervonate  (cytosol)
   Genes: EC2747800_RS12235 or EC2747800_RS02200

131. RE3238 (RE3238C)
   11-cis-eicosenoyl-CoA + H2O ⇌ Eicosenoic acid + CoA + H+  (cytosol)
   Genes: EC2747800_RS12235 or EC2747800_RS02200

132. RE3239 (RE3239C)
   cis-13-docosenoyl-CoA + H2O ⇌ CoA + docosenoic acid (C22:1) + H+  (cytosol)
   Genes: EC2747800_RS02200 or EC2747800_RS12235